2702.108 (emmamglass/bacterialvaginosis_interactions): Vitamin B6 metabolism
Organism: Gardnerella vaginalis
3 reactions and 2 genes.
The model file names no subsystems; reactions are grouped by the subsystem or pathway that their identifiers have in BiGG, VMH, KEGG or MetaCyc, so a group may be only a fragment of its pathway.
The model names genes by KEGG entries, such as gva:HMPREF0424_0214. These are probably homologs, not this organism's own genes.

1. PYRIDOXINE-4-DEHYDROGENASE-RXN (rxn38275_c), EC 1.1.1.65
   Pyridoxol + NADP <-> Pyridoxal + NADPH + H+  (cytosol)
   Genes: gva:HMPREF0424_0214

2. ATP:pyridoxal 5'-phosphotransferase (rxn00124_c), EC 2.7.1.35
   ATP + Pyridoxal <-> ADP + Pyridoxal phosphate + H+  (cytosol)

3. O-Phospho-4-hydroxy-L-threonine phospho-lyase (adding water) (rxn03446_c), EC 4.2.3.1
   4-(Phosphonooxy)-threonine + H2O -> 4-Hydroxy-L-threonine + Phosphate  (cytosol)
   Genes: gva:HMPREF0424_1019